Pathway: Nitrogen metabolism - Bacillus velezensis AS43.3
KEGG pathway bamp00910
Organism: Bacillus velezensis AS43.3 (Prokaryotes > Bacteria > Bacilli > Bacillus)
The steps and any description are KEGG's general ones. This genome's genes are matched to them by orthology.
Class: Metabolism > Energy metabolism

[Assimilatory nitrate reduction, nitrate => ammonia (module M00531, complete in this genome)]
1) Nitrate <=> Nitrite. Nitrite + Acceptor + H2O <=> Nitrate + Reduced acceptor (R00798, EC 1.7.99.-). Catalysed by nitrate reductase / nitrite oxidoreductase, alpha subunit: narG (B938_17665); nitrate reductase / nitrite oxidoreductase, beta subunit: narH (B938_17660); assimilatory nitrate reductase catalytic subunit: B938_01515; nitrate reductase gamma subunit: B938_17650.
2) Nitrite => Ammonia. Ammonia + 3 NAD+ + 2 H2O <=> Nitrite + 3 NADH + 3 H+ (R00787, EC 1.7.1.4). Catalysed by nitrite reductase [NAD(P)H] small subunit: B938_01505; nitrite reductase [NAD(P)H] large subunit: B938_01510. Alternatively: Ammonia + 3 NADP+ + 2 H2O <=> Nitrite + 3 NADPH + 3 H+ (R00789, EC 1.7.1.4). Catalysed by nitrite reductase [NAD(P)H] small subunit: B938_01505; nitrite reductase [NAD(P)H] large subunit: B938_01510.

[Further reactions]
  Nitrate => Nitrite. Nitrate + Hydroquinone <=> Nitrite + Quinone + H2O (R09497, EC 1.7.5.1). Catalysed by nitrate reductase / nitrite oxidoreductase, alpha subunit: narG; nitrate reductase / nitrite oxidoreductase, beta subunit: narH; nitrate reductase gamma subunit: B938_17650.
  Ammonia => L-Glutamine. ATP + L-Glutamate + Ammonia <=> ADP + Orthophosphate + L-Glutamine (R00253, EC 6.3.1.2). Catalysed by glutamine synthetase: B938_08960.
  L-Glutamate <=> Ammonia. L-Glutamate + NAD+ + H2O <=> 2-Oxoglutarate + Ammonia + NADH + H+ (R00243, EC 1.4.1.2). Catalysed by glutamate dehydrogenase: B938_10910, B938_17955.
  L-Glutamate <=> Ammonia. L-Glutamate + NADP+ + H2O <=> 2-Oxoglutarate + Ammonia + NADPH + H+ (R00248, EC 1.4.1.13). Catalysed by glutamate synthase (NADPH) large chain: B938_09645; glutamate synthase (NADPH) small chain: gltD (B938_09640).
  L-Glutamine => L-Glutamate. 2 L-Glutamate + NADP+ <=> L-Glutamine + 2-Oxoglutarate + NADPH + H+ (R00114, EC 1.4.1.13). Catalysed by glutamate synthase (NADPH) large chain: B938_09645; glutamate synthase (NADPH) small chain: gltD.
  CO2 => HCO3-. HCO3- + H+ <=> CO2 + H2O (R10092, EC 4.2.1.1). Catalysed by carbonic anhydrase: B938_14295, B938_16380; carbonic anhydrase: B938_14205.
  2-Nitropropane => Nitrite. Ethylnitronate + Oxygen + Reduced FMN <=> Acetaldehyde + Nitrite + FMN + H2O (R00025, EC 1.13.12.16). Catalysed by nitronate monooxygenase: B938_14485.

[Other genes on the map]
  B938_01530: Nitrate transporter [K02575]
  B938_17690: MFS transporter, NNP family, nitrate transporter [K02575]

[Modules complete in this genome]
  Assimilatory nitrate reduction, nitrate => ammonia (M00531)
